One subsystem of GCF_964243945.1 (pascalaldo/bigg_models_data), a genome-scale metabolic model of an organism or community that the file does not name: 3 reactions and 4 genes.
The model file names no subsystems; reactions are grouped by the subsystem or pathway that their identifiers have in BiGG, VMH, KEGG or MetaCyc, so a group may be only a fragment of its pathway.

1. PHHL2
   Phosphonoacetaldehyde + H2O + H+ + NAD+ → NADH + Phosphonoacetate  (cytosol)
   Genes: CLOINNGCF_964243945_14345

2. PHHL
   H2O + Phosphonoacetate ⇌ Acetate + 3 H+ + Phosphate  (cytosol)

3. PHNO
   H2O + NAD+ + Phosphonate ⇌ 3 H+ + NADH + Phosphate  (cytosol)
   Genes: CLOINNGCF_964243945_08230 or CLOINNGCF_964243945_08240 or CLOINNGCF_964243945_08245

Genes: CLOINNGCF_964243945_14345, CLOINNGCF_964243945_08230, CLOINNGCF_964243945_08240, CLOINNGCF_964243945_08245

Subsystem: Phosphonate and phosphate metabolism